D-Alanine metabolism in Syntrophobotulus glycolicus (strain DSM 8271 / FlGlyR)
Subsystem of Path2Models BMID000000141320, a genome-scale metabolic model of Syntrophobotulus glycolicus (strain DSM 8271 / FlGlyR). It holds 2 reactions and 8 genes.
The model assigns no subsystems; reactions are grouped by the KEGG pathway of their KEGG reaction, so a group may be only a fragment of its pathway. Arrows are two-way because the pipeline did not curate directions.

- H(+) + D-alanyl-D-alanine + ADP + phosphate ⇌ 2 D-alanine zwitterion + ATP in the intracellular. D-alanine:D-alanine ligase (ADP-forming) (EC 6.3.2.4), encoded by Sgly_0916 or Sgly_1760 or MetaCyc_GHJ4_941_MONOMER or MetaCyc_GHJ4_1789_MONOMER.
- D-alanine zwitterion ⇌ L-alanine zwitterion in the intracellular. alanine racemase (EC 5.1.1.1), encoded by Sgly_2703 or Sgly_3297 or MetaCyc_GHJ4_2766_MONOMER or MetaCyc_GHJ4_3362_MONOMER.